Urea cycle in Salmonella enterica subsp enterica serovar Agona str 49 E 09
Subsystem of AGORA2 Salmonella enterica subsp enterica serovar Agona str 49 E 09, a genome-scale metabolic model of Salmonella enterica subsp enterica serovar Agona str 49 E 09, version 2.01. It holds 8 reactions and 20 genes.

1. N-acetylglutamate synthase (ACGS), EC 2.3.1.1
   Acetyl-CoA + L-glutamate → N-acetyl-L-glutamate(2-) + CoA + H+  (cytosol)
   Genes: 1265625.3.1207_1.peg

2. Acetylornithine deacetylase, reversible (ACODAr), EC 3.5.1.14, 3.5.1.16
   N(2)-acetyl-L-ornithine + H2O ⇌ Acetate + Ornithine  (cytosol)
   Genes: 1265625.3.1717_10.peg or 1265625.3.193.peg or 1265625.3.3586.peg

3. Glycine Amidinotransferase, Cytosolic (GLYAMDTRc), EC 2.1.4.1
   L-arginine + Glycine ⇌ guanidinoacetic acid + Ornithine  (cytosol)
   Genes: SA49_RS24225 or SA49_RS26440 or SA49_RS20905 or WP_000130175.1

4. ornithine carbamoyltransferase (OCBT), EC 2.1.3.3
   Carbamoyl phosphate + Ornithine ⇌ L-citrulline + H+ + phosphate  (cytosol)
   Genes: 1265625.3.3402_21.peg or 1265625.3.3408_21.peg

5. Ornithine Decarboxylase (ORNDC), EC 4.1.1.17
   H+ + Ornithine → CO2 + Putrescine  (cytosol)
   Genes: (WP_000839737.1 or SA49_RS20175 or WP_001292402.1 or SA49_RS13050) or (SA49_RS12565 or WP_000132306.1 or WP_000056587.1 or SA49_RS09635)

6. Spermidine Synthase (SPMS), EC 2.5.1.16
   S-Adenosylmethioninamine + Putrescine → 5-Methylthioadenosine + H+ + Spermidine  (cytosol)
   Genes: SA49_RS25060

7. N-acetyl-g-glutamyl-phosphate reductase (AGPR), EC 1.2.1.38
   2-acetamido-5-oxopentanoate + NADP+ + phosphate ⇌ N-acetyl-L-gamma-glutamyl phosphate(3-) + H+ + NADPH  (cytosol)
   Genes: 1265625.3.3851.peg

8. L-Glutamate 5-Semialdehyde Dehydratase (Spontaneous) (G5SADs)
   L-Glutamate 5-semialdehyde → 1-Pyrroline-5-carboxylate + H2O + H+  (cytosol)